bin91.mdl (vicru93/Community-scale-metabolic-modelling-in-AD): Lysine biosynthesis
Organism: an organism or community that the file does not name
13 reactions and 11 genes.
The model file names no subsystems; reactions are grouped by the subsystem or pathway that their identifiers have in BiGG, VMH, KEGG or MetaCyc, so a group may be only a fragment of its pathway.

reaction | equation | compartment | EC | gene rule | PMID
rxn40037_c0: L-aspartate-4-semialdehyde hydro-lyase [adding pyruvate and cyclizing; (2S,4S)-4-hydroxy-2,3,4,5-tetrahydrodipicolinate-forming] | Pyruvate + L-Aspartate4-semialdehyde -> H2O + H+ + (2S,4S)-4-Hydroxy-2,3,4,5-tetrahydrodipicolinate | cytosol | 4.3.3.7 | bin91.fa_assembly.RAST.CDS.421 and bin91.fa_assembly.RAST.CDS.421_mRNA | -
rxn39452_c0: 2,3,4,5-tetrahydrodipicolinate:NADP+ 4-oxidoreductase | H2O + NADP + tetrahydrodipicolinate <-> NADPH + H+ + (2S,4S)-4-Hydroxy-2,3,4,5-tetrahydrodipicolinate | cytosol | - | bin91.fa_assembly.RAST.CDS.422 and bin91.fa_assembly.RAST.CDS.422_mRNA | -
rxn39451_c0: 2,3,4,5-tetrahydrodipicolinate:NAD+ 4-oxidoreductase | H2O + NAD + tetrahydrodipicolinate <-> NADH + H+ + (2S,4S)-4-Hydroxy-2,3,4,5-tetrahydrodipicolinate | cytosol | 1.17.1.8 | bin91.fa_assembly.RAST.CDS.422 and bin91.fa_assembly.RAST.CDS.422_mRNA | -
rxn03012_c0: rxn03012 | L-2-Amino-6-oxopimelate -> H2O + H+ + tetrahydrodipicolinate | cytosol | 3.5.99.- | - | -
rxn02929_c0: 2,3,4,5-Tetrahydrodipicolinate:NADP+ oxidoreductase | NADP + tetrahydrodipicolinate <-> NADPH + H+ + Dihydrodipicolinate | cytosol | 1.3.1.26 | bin91.fa_assembly.RAST.CDS.422 and bin91.fa_assembly.RAST.CDS.422_mRNA | -
rxn03030_c0: Acetyl-CoA:L-2,3,4,5-tetrahydrodipicolinate N2-acetyltransferase | H2O + Acetyl-CoA + tetrahydrodipicolinate -> CoA + L-2-Acetamido-6-oxopimelate | cytosol | 2.3.1.89 | - | -
rxn03086_c0: Acetyl-L,L-diaminopimelate aminotransferase | L-2-Acetamido-6-oxopimelate + L-Glutamate -> N-acetyl-LL-2,6-diaminopimelate + 2-Oxoglutarate | cytosol | 2.6.1.- | - | -
rxn07441_c0: LL-2,6-diaminoheptanedioate:2-oxoglutarate aminotransferase | 2-Oxoglutarate + LL-2,6-Diaminopimelate -> H2O + L-Glutamate + H+ + tetrahydrodipicolinate | cytosol | 2.6.1.83 | bin91.fa_assembly.RAST.CDS.1301 | -
rxn01972_c0: N6-Acetyl-LL-2,6-diaminoheptanedioate amidohydrolase | H2O + N-acetyl-LL-2,6-diaminopimelate -> Acetate + LL-2,6-Diaminopimelate | cytosol | 3.5.1.47 | - | -
rxn01974_c0: LL-2,6-Diaminoheptanedioate 2-epimerase | LL-2,6-Diaminopimelate <-> meso-2,6-Diaminopimelate | cytosol | 5.1.1.7 | bin91.fa_assembly.RAST.CDS.359 and bin91.fa_assembly.RAST.CDS.359_mRNA | -
rxn02011_c0: UDP-N-acetylmuramoyl-L-alanyl-D-glutamate:(L)-meso-2,6-diaminoheptanedioate gamma-ligase (ADP-forming) | ATP + meso-2,6-Diaminopimelate + UDP-N-acetylmuramoyl-L-alanyl-D-glutamate -> ADP + Phosphate + H+ + UDP-N-acetylmuramoyl-L-alanyl-D-gamma-glutamyl-meso-2-6-diaminopimelate | cytosol | 6.3.2.13 | bin91.fa_assembly.RAST.CDS.1495_mRNA and bin91.fa_assembly.RAST.CDS.1495 | -
rxn03164_c0: UDP-N-acetylmuramoyl-L-alanyl-D-glutamyl-meso-2,6-diaminoheptanedioate:D-alanyl-D-alanine ligase(ADP-forming) | ATP + Ala-Ala + UDP-N-acetylmuramoyl-L-alanyl-D-gamma-glutamyl-meso-2-6-diaminopimelate -> ADP + Phosphate + H+ + UDP-N-acetylmuramoyl-L-alanyl-D-glutamyl-6-carboxy-L-lysyl-D-alanyl- D-alanine | cytosol | 6.3.2.15, 6.3.2.10 | bin91.fa_assembly.RAST.CDS.1870 and bin91.fa_assembly.RAST.CDS.1870_mRNA | -
rxn00313_c0: meso-2,6-diaminoheptanedioate carboxy-lyase (L-lysine-forming) | H+ + meso-2,6-Diaminopimelate -> CO2 + L-Lysine | cytosol | 4.1.1.20 | - | -

Genes: bin91.fa_assembly.RAST.CDS.359, bin91.fa_assembly.RAST.CDS.359_mRNA, bin91.fa_assembly.RAST.CDS.1495_mRNA, bin91.fa_assembly.RAST.CDS.1495, bin91.fa_assembly.RAST.CDS.1301, bin91.fa_assembly.RAST.CDS.1870, bin91.fa_assembly.RAST.CDS.1870_mRNA, bin91.fa_assembly.RAST.CDS.422, bin91.fa_assembly.RAST.CDS.422_mRNA, bin91.fa_assembly.RAST.CDS.421, bin91.fa_assembly.RAST.CDS.421_mRNA